iJSPpropionicus (Fxe/biomodels): Nucleotide Metabolism
Organism: an organism or community that the file does not name
3 reactions and 4 genes.
The model file names no subsystems; reactions are grouped by the subsystem or pathway that their identifiers have in BiGG, VMH, KEGG or MetaCyc, so a group may be only a fragment of its pathway.

- AMP C10H12N5O7P + Inorganic triphosphate <-> ADP C10H12N5O10P2 + Diphosphate. adenylate kinase (Inorganic triphosphate) (EC 2.7.4.3), encoded by Ppro_0845.
- ATP C10H12N5O13P3 + Ammonium + UTP C9H11N2O15P3 -> ADP C10H12N5O10P2 + CTP C9H12N3O14P3 + 2 H+ + Phosphate. CTP synthase (NH3) (EC 6.3.4.2), encoded by Ppro_1660.
- (S)-Dihydroorotate + Nicotinamide adenine dinucleotide <-> H+ + Nicotinamide adenine dinucleotide - reduced + Orotate C5H3N2O4. orotate reductase, encoded by Ppro_2526 and Ppro_2527.

Genes: Ppro_0845, Ppro_1660, Ppro_2526, Ppro_2527